A KEGG organism pathway
Organism: Escherichia coli W (Prokaryotes > Bacteria > Enterobacteria > Escherichia) (part 7 of 10)
Derived from the reference map by orthology, which does not show that the pathway is active here.

Further reactions
Propanoyl-CoA <=> (S)-Methylmalonyl-CoA. (S)-Methylmalonyl-CoA <=> Propanoyl-CoA + CO2 (R00923, EC 4.1.1.-). Catalysed by methylmalonyl-CoA decarboxylase: scpB (ECW_m3174).
Propanoyl-CoA <=> 2-Methylacetoacetyl-CoA. Propanoyl-CoA + Acetyl-CoA <=> CoA + 2-Methylacetoacetyl-CoA (R00927, EC 2.3.1.16). Catalysed by acetyl-CoA acyltransferase: fadI, fadA.
Propanoyl-CoA <=> Succinyl-CoA. Propanoyl-CoA + Succinate <=> Succinyl-CoA + Propanoate (R11773, EC 2.8.3.27). Catalysed by propionyl-CoA:succinyl-CoA transferase: scpC (ECW_m3175).
2,5-Dichloro-4-oxohex-2-enedioate <=> 2,5-Dichloro-carboxymethylenebut-2-en-4-olide. 2,5-Dichloro-carboxymethylenebut-2-en-4-olide + H2O <=> 2,5-Dichloro-4-oxohex-2-enedioate (R06835, EC 3.1.1.45). Catalysed by carboxymethylenebutenolidase: ysgA (ECW_m4132).
Fumarate <=> L-Aspartate. L-Aspartate <=> Fumarate + Ammonia (R00490, EC 4.3.1.1). Catalysed by aspartate ammonia-lyase: aspA (ECW_m4500).
L-Glutamate <=> L-Glutamine. L-Glutamine + H2O <=> L-Glutamate + Ammonia (R00256, EC 3.5.1.2, 6.3.5.5). Catalysed by glutaminase: ybaS (ECW_m0558), yneH (ECW_m1653); carbamoyl-phosphate synthase large subunit: carB; carbamoyl-phosphate synthase small subunit: carA.
2-Oxoglutaramate <=> 2-Oxoglutarate. 2-Oxoglutaramate + H2O <=> 2-Oxoglutarate + Ammonia (R00269, EC 3.5.1.3). Catalysed by omega-amidase: yafV (ECW_m0239).
L-Glutamate <=> D-Glutamate (R00260, EC 5.1.1.3). Catalysed by glutamate racemase: murI (ECW_m4325).
2-Oxoglutarate <=> L-Glutamate. 2 L-Glutamate + NADP+ <=> L-Glutamine + 2-Oxoglutarate + NADPH + H+ (R00114, EC 1.4.1.13). Catalysed by glutamate synthase (NADPH) large chain: gltB; glutamate synthase (NADPH) small chain: gltD.
L-Glutamate <=> (S)-1-Pyrroline-5-carboxylate. (S)-1-Pyrroline-5-carboxylate + NAD+ + 2 H2O <=> L-Glutamate + NADH + H+ (R00707, EC 1.2.1.88). Catalysed by RHH-type transcriptional regulator, proline utilization regulon repressor / proline dehydrogenase / delta 1-pyrroline-5-carboxylate dehydrogenase: putA.
Glyoxylate <=> 2-Hydroxy-3-oxopropanoate. 2 Glyoxylate <=> 2-Hydroxy-3-oxopropanoate + CO2 (R00013, EC 4.1.1.47). Catalysed by tartronate-semialdehyde synthase: gcl (ECW_m0579).
2-Hydroxy-3-oxopropanoate <=> 2-Dehydro-3-deoxy-D-glucarate. 2-Hydroxy-3-oxopropanoate + Pyruvate <=> 2-Dehydro-3-deoxy-D-glucarate (R03277, EC 4.1.2.20). Catalysed by 2-dehydro-3-deoxyglucarate aldolase: garL (ECW_m3394).
Glyoxylate <=> Glycolate. Glycolate + NADP+ <=> Glyoxylate + NADPH + H+ (R00465, EC 1.1.1.79). Catalysed by glyoxylate/hydroxypyruvate/2-ketogluconate reductase: ghrB; glyoxylate/hydroxypyruvate reductase: ghrA.
(4R)-4-Hydroxy-2-oxoglutarate <=> L-erythro-4-Hydroxyglutamate. L-erythro-4-Hydroxyglutamate + 2-Oxoglutarate <=> (4R)-4-Hydroxy-2-oxoglutarate + L-Glutamate (R05052, EC 2.6.1.1). Catalysed by aspartate aminotransferase: aspC.
L-erythro-4-Hydroxyglutamate <=> L-1-Pyrroline-3-hydroxy-5-carboxylate. L-1-Pyrroline-3-hydroxy-5-carboxylate + NAD+ + 2 H2O <=> L-erythro-4-Hydroxyglutamate + NADH + H+ (R04444, EC 1.2.1.88). Catalysed by RHH-type transcriptional regulator, proline utilization regulon repressor / proline dehydrogenase / delta 1-pyrroline-5-carboxylate dehydrogenase: putA.
L-erythro-4-Hydroxyglutamate <=> L-1-Pyrroline-3-hydroxy-5-carboxylate. L-1-Pyrroline-3-hydroxy-5-carboxylate + NADP+ + 2 H2O <=> L-erythro-4-Hydroxyglutamate + NADPH + H+ (R04445, EC 1.2.1.88). Catalysed by RHH-type transcriptional regulator, proline utilization regulon repressor / proline dehydrogenase / delta 1-pyrroline-5-carboxylate dehydrogenase: putA.
L-erythro-4-Hydroxyglutamate <=> L-4-Hydroxyglutamate semialdehyde. L-erythro-4-Hydroxyglutamate + NADH + H+ <=> L-4-Hydroxyglutamate semialdehyde + NAD+ + H2O (R05051, EC 1.2.1.88). Catalysed by RHH-type transcriptional regulator, proline utilization regulon repressor / proline dehydrogenase / delta 1-pyrroline-5-carboxylate dehydrogenase: putA.
Glyoxylate <=> Glycolate. Glycolate + Acceptor <=> Glyoxylate + Reduced acceptor (R00476, EC 1.1.99.14). Catalysed by glycolate dehydrogenase FAD-linked subunit: glcD; glycolate dehydrogenase FAD-binding subunit: glcE; glycolate dehydrogenase iron-sulfur subunit: glcF.
Glycolaldehyde <=> Glycolate. Glycolaldehyde + NAD+ + H2O <=> Glycolate + NADH + H+ (R01333, EC 1.2.1.21). Catalysed by lactaldehyde dehydrogenase / glycolaldehyde dehydrogenase: aldA (ECW_m1544).
Pyridoxine <=> Pyridoxine phosphate. ATP + Pyridoxine <=> ADP + Pyridoxine phosphate (R01909, EC 2.7.1.35). Catalysed by pyridoxine kinase: pdxY (ECW_m1804), pdxK (ECW_m2647).
Hydroxypyruvate <=> 2-Hydroxy-3-oxopropanoate (R01394, EC 5.3.1.22). Catalysed by hydroxypyruvate isomerase: hyi (ECW_m0580).
Glycine <=> L-2-Amino-3-oxobutanoic acid. Acetyl-CoA + Glycine <=> CoA + L-2-Amino-3-oxobutanoic acid (R00371, EC 2.3.1.29). Catalysed by glycine C-acetyltransferase: kbl (ECW_m3896).
Glycine <=> L-Threonine. L-Threonine <=> Glycine + Acetaldehyde (R00751, EC 4.1.2.48). Catalysed by threonine aldolase: ltaE (ECW_m0979).
L-Threonine <=> L-2-Amino-3-oxobutanoic acid. L-Threonine + NAD+ <=> L-2-Amino-3-oxobutanoic acid + NADH + H+ (R01465, EC 1.1.1.103). Catalysed by threonine 3-dehydrogenase: tdh (ECW_m3895).
Ammonia <=> Hydroxylamine. Ammonia + NAD+ + H2O <=> Hydroxylamine + NADH + H+ (R00143, EC 1.7.99.1). Catalysed by hydroxylamine reductase: hcp (ECW_m0982).
Ammonia <=> Carbamoyl phosphate. ATP + Ammonia + HCO3- <=> ADP + Carbamoyl phosphate + H2O (R00150, EC 2.7.2.2). Catalysed by carbamate kinase: yahI (ECW_m0397), ybcF (ECW_m0592), yqeA (ECW_m3127).
Carbamoyl phosphate + Oxamate <=> Oxalureate. Carbamoyl phosphate + Oxamate <=> Orthophosphate + Oxalureate (R02937, EC 2.1.3.5). Catalysed by oxamate carbamoyltransferase subunit AllF: fdrA (ECW_m0589).
Pyruvate <=> (S)-Lactate. (S)-Lactate + 2 Ferricytochrome c <=> Pyruvate + 2 Ferrocytochrome c + 2 H+ (R00196, EC 1.1.2.3). Catalysed by L-lactate dehydrogenase (cytochrome): lldD (ECW_m3884).
Acetate <=> Acetyl adenylate. ATP + Acetate <=> Diphosphate + Acetyl adenylate (R00316, EC 6.2.1.1). Catalysed by acetyl-CoA synthetase: acs.
Acetyl adenylate <=> Acetyl-CoA. Acetyl adenylate + CoA <=> AMP + Acetyl-CoA (R00236, EC 6.2.1.1). Catalysed by acetyl-CoA synthetase: acs.
Acetaldehyde <=> Acetate. Acetaldehyde + NADP+ + H2O <=> Acetate + NADPH + H+ (R00711, EC 1.2.1.-). Catalysed by aldehyde dehydrogenase: aldB (ECW_m3863).
Methylphosphonate <=> alpha-D-Ribose 1-methylphosphonate 5-triphosphate. ATP + Methylphosphonate <=> alpha-D-Ribose 1-methylphosphonate 5-triphosphate + Adenine (R10185, EC 2.7.8.37). Catalysed by alpha-D-ribose 1-methylphosphonate 5-triphosphate synthase subunit PhnL: phnL (ECW_m4457); alpha-D-ribose 1-methylphosphonate 5-triphosphate synthase subunit PhnI: phnI (ECW_m4460); alpha-D-ribose 1-methylphosphonate 5-triphosphate synthase subunit PhnH: phnH (ECW_m4461); alpha-D-ribose 1-methylphosphonate 5-triphosphate synthase subunit PhnG: phnG (ECW_m4462).
alpha-D-Ribose 1-methylphosphonate 5-triphosphate <=> alpha-D-Ribose 1-methylphosphonate 5-phosphate. alpha-D-Ribose 1-methylphosphonate 5-triphosphate + H2O <=> alpha-D-Ribose 1-methylphosphonate 5-phosphate + Diphosphate (R10186, EC 3.6.1.63). Catalysed by alpha-D-ribose 1-methylphosphonate 5-triphosphate diphosphatase: phnM (ECW_m4456).
alpha-D-Ribose 1-methylphosphonate 5-phosphate <=> alpha-D-Ribose 1,2-cyclic phosphate 5-phosphate. alpha-D-Ribose 1-methylphosphonate 5-phosphate + S-Adenosyl-L-methionine + Reduced acceptor <=> alpha-D-Ribose 1,2-cyclic phosphate 5-phosphate + Methane + L-Methionine + 5'-Deoxyadenosine + Acceptor (R10204, EC 4.7.1.1). Catalysed by alpha-D-ribose 1-methylphosphonate 5-phosphate C-P lyase: phnJ (ECW_m4459).
alpha-D-Ribose 1,2-cyclic phosphate 5-phosphate <=> D-Ribose 1,5-bisphosphate. alpha-D-Ribose 1,2-cyclic phosphate 5-phosphate + H2O <=> D-Ribose 1,5-bisphosphate (R10205, EC 3.1.4.55). Catalysed by phosphoribosyl 1,2-cyclic phosphate phosphodiesterase: phnP (ECW_m4453).
D-Ribose 1,5-bisphosphate <=> 5-Phospho-alpha-D-ribose 1-diphosphate. D-Ribose 1,5-bisphosphate + ATP <=> 5-Phospho-alpha-D-ribose 1-diphosphate + ADP (R06836, EC 2.7.4.23). Catalysed by ribose 1,5-bisphosphokinase: phnN (ECW_m4455).
(R)-Lactate <=> Methylglyoxal. (R)-Lactate <=> Methylglyoxal + H2O (R09796, EC 4.2.1.130). Catalysed by D-lactate dehydratase / protein deglycase: hchA (ECW_m2139).
Methylglyoxal <=> Pyruvate. Methylglyoxal + NAD+ + H2O <=> Pyruvate + NADH + H+ (R00203, EC 1.2.1.22). Catalysed by lactaldehyde dehydrogenase / glycolaldehyde dehydrogenase: aldA.
Acetyl phosphate <=> Acetate. Acetyl phosphate + H2O <=> Acetate + Orthophosphate (R00317, EC 3.6.1.7). Catalysed by acylphosphatase: yccX (ECW_m1078).
Pyruvate <=> Acetyl-CoA. Acetyl-CoA + Formate <=> CoA + Pyruvate (R00212, EC 2.3.1.54). Catalysed by formate C-acetyltransferase: pflB (ECW_m1013), tdcE (ECW_m3383).
Pyruvate <=> (R)-Lactate. (R)-Lactate + NAD+ <=> Pyruvate + NADH + H+ (R00704, EC 1.1.1.28). Catalysed by D-lactate dehydrogenase (quinone): dld (ECW_m2335); D-lactate dehydrogenase: ldhA (ECW_m1514).
Pyruvate <=> L-Cysteine. L-Cysteine + H2O <=> Hydrogen sulfide + Pyruvate + Ammonia (R00782, EC 4.4.1.13). Catalysed by cysteine-S-conjugate beta-lyase: metC; cysteine-S-conjugate beta-lyase: malY.
L-Cystine <=> Thiocysteine. L-Cystine + H2O <=> Pyruvate + Ammonia + Thiocysteine (R02408, EC 4.4.1.13). Catalysed by cysteine-S-conjugate beta-lyase: metC; cysteine-S-conjugate beta-lyase: malY.
L-Cysteate <=> 3-Sulfopyruvate. L-Cysteate + 2-Oxoglutarate <=> 3-Sulfopyruvate + L-Glutamate (R02433, EC 2.6.1.1). Catalysed by aspartate aminotransferase: aspC.
D-Alanine <=> D-Alanyl-D-alanine. ATP + 2 D-Alanine <=> ADP + Orthophosphate + D-Alanyl-D-alanine (R01150, EC 6.3.2.4). Catalysed by D-alanine-D-alanine ligase: ddlB (ECW_m0091), ddlA (ECW_m0451).
Pyruvate <=> Mercaptopyruvate. Mercaptopyruvate + Thioredoxin <=> Hydrogen sulfide + Pyruvate + Thioredoxin disulfide (R03105, EC 2.8.1.2). Catalysed by thiosulfate/3-mercaptopyruvate sulfurtransferase: sseA (ECW_m2746).
L-Cysteine <=> D-Cysteine (R00903, EC 5.1.1.10). Catalysed by amino-acid racemase: ygeA.
D-Cysteine <=> Pyruvate. D-Cysteine + H2O <=> Hydrogen sulfide + Ammonia + Pyruvate (R01874, EC 4.4.1.15). Catalysed by D-cysteine desulfhydrase: dcyD (ECW_m2093).
Pyruvate <=> Acetate. Pyruvate + Ubiquinone + H2O <=> Acetate + Ubiquinol + CO2 (R03145, EC 1.2.5.1). Catalysed by pyruvate dehydrogenase (quinone): poxB (ECW_m0980).
3-Sulfinylpyruvate <=> 3-Sulfino-L-alanine. 3-Sulfino-L-alanine + 2-Oxoglutarate <=> 3-Sulfinylpyruvate + L-Glutamate (R02619, EC 2.6.1.1). Catalysed by aspartate aminotransferase: aspC.
L-Cysteine + [Enzyme]-cysteine <=> [Enzyme]-S-sulfanylcysteine. [Enzyme]-cysteine + L-Cysteine <=> [Enzyme]-S-sulfanylcysteine + L-Alanine (R07460, EC 2.8.1.7). Catalysed by cysteine desulfurase: iscC (ECW_m2756).
3-Sulfino-L-alanine <=> Hypotaurine. 3-Sulfino-L-alanine <=> Hypotaurine + CO2 (R02466, EC 4.1.1.15). Catalysed by glutamate decarboxylase: gadB, gadA.
Taurine <=> L-Cysteate. L-Cysteate <=> Taurine + CO2 (R01682, EC 4.1.1.15). Catalysed by glutamate decarboxylase: gadB, gadA.
Pyruvate <=> (R)-Lactate. (R)-Lactate + Quinone <=> Pyruvate + Hydroquinone (R11591, EC 1.1.5.12). Catalysed by D-lactate dehydrogenase (quinone): dld.
Mercaptopyruvate <=> L-Cysteine. L-Cysteine + 2-Oxoglutarate <=> Mercaptopyruvate + Glutamate (R00896, EC 2.6.1.1). Catalysed by aspartate aminotransferase: aspC.
Methylglyoxal <=> Hydroxyacetone. Methylglyoxal + NADPH + H+ <=> Hydroxyacetone + NADP+ (R02528, EC 1.1.1.-). Catalysed by NADP-dependent alcohol dehydrogenase: yqhD (ECW_m3282).
Methylglyoxal <=> Hydroxyacetone. Methylglyoxal + NADH + H+ <=> Hydroxyacetone + NAD+ (R10718, EC 1.1.1.-). Catalysed by methylglyoxal reductase: ydjG (ECW_m1940).
Phosphoenolpyruvate <=> Pyruvate. Nucleoside triphosphate + Pyruvate <=> NDP + Phosphoenolpyruvate (R02320, EC 2.7.1.40). Catalysed by pyruvate kinase: pykF, pykA.
Oxaloacetate <=> L-Aspartate. L-Aspartate + H2O + Oxygen <=> Oxaloacetate + Ammonia + Hydrogen peroxide (R00357, EC 1.4.3.16). Catalysed by L-aspartate oxidase: nadB.
2-Oxoglutarate <=> Succinyl-CoA. 2-Oxoglutarate + CoA + NAD+ <=> Succinyl-CoA + CO2 + NADH + H+ (R08549, EC 1.2.1.105). Catalysed by 2-oxoglutarate dehydrogenase E1 component: sucA; dihydrolipoyl dehydrogenase: lpd; 2-oxoglutarate dehydrogenase E2 component (dihydrolipoamide succinyltransferase): sucB.
D-Glutamate <=> D-Glutamine. D-Glutamine + H2O <=> D-Glutamate + Ammonia (R01579, EC 3.5.1.2). Catalysed by glutaminase: ybaS, yneH.
L-Glutamine <=> D-Glutamine (R00579, EC 5.1.1.10). Catalysed by amino-acid racemase: ygeA.
Succinate semialdehyde <=> 2,4-Dihydroxyhept-2-enedioate. Succinate semialdehyde + Pyruvate <=> 2,4-Dihydroxyhept-2-enedioate (R01647, EC 4.1.2.52). Catalysed by 4-hydroxy-2-oxoheptanedioate aldolase: hpaI (ECW_m4708).
4-Hydroxybutanoic acid <=> Succinate semialdehyde. 4-Hydroxybutanoic acid + NAD+ <=> Succinate semialdehyde + NADH + H+ (R01644, EC 1.1.1.61). Catalysed by 4-hydroxybutyrate dehydrogenase / sulfolactaldehyde 3-reductase: yihU.
2-Hydroxy-2,4-pentadienoate <=> 2-Hydroxy-6-oxonona-2,4-diene-1,9-dioate. 2-Hydroxy-2,4-pentadienoate + Succinate <=> 2-Hydroxy-6-oxonona-2,4-diene-1,9-dioate + H2O (R02603, EC 3.7.1.14). Catalysed by 2-hydroxy-6-oxonona-2,4-dienedioate hydrolase: mhpC.
2-Methylprop-2-enoyl-CoA <=> (S)-3-Hydroxyisobutyryl-CoA. 2-Methylprop-2-enoyl-CoA + H2O <=> (S)-3-Hydroxyisobutyryl-CoA (R04224, EC 4.2.1.17). Catalysed by enoyl-CoA hydratase: paaA; 3-hydroxyacyl-CoA dehydrogenase / enoyl-CoA hydratase / 3-hydroxybutyryl-CoA epimerase: fadJ; 3-hydroxyacyl-CoA dehydrogenase / enoyl-CoA hydratase / 3-hydroxybutyryl-CoA epimerase / enoyl-CoA isomerase: fadB.
(S)-Methylmalonate semialdehyde <=> L-3-Aminoisobutanoate. L-3-Aminoisobutanoate + 2-Oxoglutarate <=> (S)-Methylmalonate semialdehyde + L-Glutamate (R04188, EC 2.6.1.22). Catalysed by 4-aminobutyrate aminotransferase / (S)-3-amino-2-methylpropionate transaminase / 5-aminovalerate transaminase: gabT.
(9Z,12Z,15Z)-Octadecatrienoic acid <=> Phosphatidylcholine. Phosphatidylcholine + H2O <=> 1-Acyl-sn-glycero-3-phosphocholine + (9Z,12Z,15Z)-Octadecatrienoic acid (R07859, EC 3.1.1.4). Catalysed by phospholipase A1/A2: pldA (ECW_m4123).
(9Z,12Z,15Z)-Octadecatrienoic acid <=> Phosphatidylcholine. Phosphatidylcholine + H2O <=> 2-Acyl-sn-glycero-3-phosphocholine + (9Z,12Z,15Z)-Octadecatrienoic acid (R07860, EC 3.1.1.32). Catalysed by phospholipase A1/A2: pldA.
D-Phenylalanine <=> Phenylpyruvate. D-Phenylalanine + H2O + Quinone <=> Phenylpyruvate + Ammonia + Hydroquinone (R01374, EC 1.4.5.1). Catalysed by D-amino-acid dehydrogenase: dadA (ECW_m1274).
Phenylacetic acid <=> Phenylacetaldehyde. Phenylacetaldehyde + NAD+ + H2O <=> Phenylacetic acid + NADH + H+ (R02536, EC 1.2.1.39). Catalysed by phenylacetaldehyde dehydrogenase: feaB (ECW_m1519).
L-Phenylalanine <=> N-Acetyl-L-phenylalanine. Acetyl-CoA + L-Phenylalanine <=> CoA + N-Acetyl-L-phenylalanine (R00693, EC 2.3.1.53). Catalysed by L-phenylalanine/L-methionine N-acetyltransferase: yhhY (ECW_m3701).
L-Phenylalanine <=> 2-Phenylacetamide. L-Phenylalanine + Oxygen <=> 2-Phenylacetamide + CO2 (R00698, EC 1.11.1.21). Catalysed by catalase-peroxidase: katG (ECW_m4299).
4-Hydroxyphenylacetaldehyde <=> 4-Hydroxyphenylacetate. 4-Hydroxyphenylacetaldehyde + NAD+ + H2O <=> 4-Hydroxyphenylacetate + NADH + H+ (R02695, EC 1.2.1.39). Catalysed by phenylacetaldehyde dehydrogenase: feaB.
4-Hydroxyphenylacetate <=> 3,4-Dihydroxyphenylacetate. 4-Hydroxyphenylacetate + Oxygen + NADH + H+ <=> 3,4-Dihydroxyphenylacetate + NAD+ + H2O (R02698, EC 1.14.14.9). Catalysed by 4-hydroxyphenylacetate 3-monooxygenase: hpaB (ECW_m4705); flavin reductase (NADH): hpaC.
Mandelonitrile <=> Prunasin. Prunasin + H2O <=> Mandelonitrile + D-Glucose (R02558, EC 3.2.1.21). Catalysed by beta-glucosidase: bglX (ECW_m2334).
Prunasin <=> Amygdalin. Prunasin + D-Glucose <=> Amygdalin + H2O (R02985, EC 3.2.1.21). Catalysed by beta-glucosidase: bglX.
Quercetin <=> Isoquercitrin. Isoquercitrin + H2O <=> Quercetin + beta-D-Glucose (R13065, EC 3.2.1.21). Catalysed by beta-glucosidase: bglX.
4-Coumaryl alcohol <=> p-Hydroxyphenyl lignin (R04007, EC 1.11.1.21). Catalysed by catalase-peroxidase: katG.
Coniferyl alcohol <=> Guaiacyl lignin (R02596, EC 1.11.1.21). Catalysed by catalase-peroxidase: katG.
Sinapyl alcohol <=> Syringyl lignin (R03919, EC 1.11.1.21). Catalysed by catalase-peroxidase: katG.
Itaconate <=> Itaconyl-CoA. ATP + Itaconate + CoA <=> ADP + Orthophosphate + Itaconyl-CoA (R02404, EC 6.2.1.5). Catalysed by succinyl-CoA synthetase alpha subunit: sucD; succinyl-CoA synthetase beta subunit: sucC.
Glycerone phosphate <=> Methylglyoxal. Glycerone phosphate <=> Methylglyoxal + Orthophosphate (R01016, EC 4.2.3.3). Catalysed by methylglyoxal synthase: mgsA (ECW_m1073).
D-Ribulose 5-phosphate <=> D-Ribulose. ATP + D-Ribulose <=> ADP + D-Ribulose 5-phosphate (R01526, EC 2.7.1.16). Catalysed by L-ribulokinase: araB (ECW_m0061).
GTP <=> GMP. GTP + H2O <=> GMP + Diphosphate (R00426, EC 3.6.1.9). Catalysed by nucleoside triphosphate diphosphatase: mazG.
GTP <=> Guanosine 3'-diphosphate 5'-triphosphate. ATP + GTP <=> AMP + Guanosine 3'-diphosphate 5'-triphosphate (R00429, EC 2.7.6.5). Catalysed by GTP pyrophosphokinase: relA (ECW_m2993); GTP diphosphokinase / guanosine-3',5'-bis(diphosphate) 3'-diphosphatase: spoT (ECW_m3926).
Guanosine 3'-diphosphate 5'-triphosphate <=> Guanosine 3',5'-bis(diphosphate). Guanosine 3'-diphosphate 5'-triphosphate + H2O <=> Guanosine 3',5'-bis(diphosphate) + Orthophosphate (R03409, EC 3.6.1.11, 3.6.1.40). Catalysed by exopolyphosphatase / guanosine-5'-triphosphate,3'-diphosphate pyrophosphatase: ppx (ECW_m2725), gpp (ECW_m4077).
Guanosine 3',5'-bis(diphosphate) <=> GDP. Guanosine 3',5'-bis(diphosphate) + H2O <=> GDP + Diphosphate (R00336, EC 3.1.7.2). Catalysed by GTP diphosphokinase / guanosine-3',5'-bis(diphosphate) 3'-diphosphatase: spoT.
GDP <=> GTP. GTP + Pyruvate <=> GDP + Phosphoenolpyruvate (R00430, EC 2.7.1.40). Catalysed by pyruvate kinase: pykF, pykA.
GTP <=> 3',5'-Cyclic GMP. GTP <=> 3',5'-Cyclic GMP + Diphosphate (R00434, EC 4.6.1.1). Catalysed by adenylate cyclase, class 1: cyaA (ECW_m4107).
GMP <=> Guanosine. ATP + Guanosine <=> ADP + GMP (R01228, EC 2.7.1.73). Catalysed by inosine kinase: gsk (ECW_m0549).
Guanine <=> GMP. GMP + Diphosphate <=> Guanine + 5-Phospho-alpha-D-ribose 1-diphosphate (R01229, EC 2.4.2.22, 2.4.2.8). Catalysed by hypoxanthine phosphoribosyltransferase: hpt (ECW_m0122); xanthine phosphoribosyltransferase: gpt (ECW_m0352).
Xanthine <=> Xanthosine 5'-phosphate. Xanthosine 5'-phosphate + Diphosphate <=> Xanthine + 5-Phospho-alpha-D-ribose 1-diphosphate (R02142, EC 2.4.2.22, 2.4.2.8). Catalysed by hypoxanthine phosphoribosyltransferase: hpt; xanthine phosphoribosyltransferase: gpt.
Xanthosine 5'-phosphate <=> Xanthosine. Xanthosine 5'-phosphate + H2O <=> Xanthosine + Orthophosphate (R02719, EC 3.1.3.5). Catalysed by 5'-nucleotidase: ECW_m4633; 5'-nucleotidase: nagD; 5'/3'-nucleotidase: surE; 5'-nucleotidase / UDP-sugar diphosphatase: ushA.
Xanthosine <=> Xanthine. Xanthosine + Orthophosphate <=> Xanthine + alpha-D-Ribose 1-phosphate (R02297, EC 2.4.2.1). Catalysed by purine-nucleoside phosphorylase: deoD; purine/pyrimidine-nucleoside phosphorylase: yaiE.
dGTP <=> dGMP. dGTP + H2O <=> dGMP + Diphosphate (R01855, EC 3.6.1.-). Catalysed by XTP/dITP diphosphohydrolase: rdgB (ECW_m3212).
dGTP <=> Deoxyguanosine. dGTP + H2O <=> Deoxyguanosine + Triphosphate (R01856, EC 3.1.5.1). Catalysed by dGTPase: dgt (ECW_m0157).
Deoxyguanosine <=> dGMP. dGMP + H2O <=> Deoxyguanosine + Orthophosphate (R01968, EC 3.1.3.5, 3.1.3.89). Catalysed by 5'-nucleotidase: ECW_m4633; 5'-nucleotidase: nagD; 5'/3'-nucleotidase: surE; 5'-deoxynucleotidase: yfbR (ECW_m2480); 5'-nucleotidase / UDP-sugar diphosphatase: ushA.
Deoxyguanosine <=> Guanine. Deoxyguanosine + Orthophosphate <=> Guanine + 2-Deoxy-D-ribose 1-phosphate (R01969, EC 2.4.2.1). Catalysed by purine-nucleoside phosphorylase: deoD.
GTP <=> dGTP. GTP + Formate <=> dGTP + CO2 + H2O (R11633, EC 1.1.98.6). Catalysed by ribonucleoside-triphosphate reductase (formate): nrdD (ECW_m4599).
Dihydrofolate <=> Folate. Dihydrofolate + NAD+ <=> Folate + NADH + H+ (R02235, EC 1.5.1.3). Catalysed by dihydrofolate reductase: folA.
Folate <=> Tetrahydrofolate. Tetrahydrofolate + 2 NAD+ <=> Folate + 2 NADH + 2 H+ (R00937, EC 1.5.1.3). Catalysed by dihydrofolate reductase: folA.
Tetrahydrofolate <=> 10-Formyltetrahydrofolate. 10-Formyltetrahydrofolate + H2O <=> Formate + Tetrahydrofolate (R00944, EC 3.5.1.10). Catalysed by formyltetrahydrofolate deformylase: purU (ECW_m1324).
Folinic acid <=> 5,10-Methenyltetrahydrofolate. ATP + Folinic acid + H+ <=> ADP + Orthophosphate + 5,10-Methenyltetrahydrofolate (R02301, EC 6.3.3.2). Catalysed by 5-formyltetrahydrofolate cyclo-ligase: ygfA (ECW_m3165).
Tetrahydrofolate <=> 10-Formyltetrahydrofolate. L-Methionyl-tRNA + 10-Formyltetrahydrofolate <=> Tetrahydrofolate + N-Formylmethionyl-tRNA (R03940, EC 2.1.2.9). Catalysed by methionyl-tRNA formyltransferase: fmt (ECW_m3555).
Tetrahydrofolate <=> 5,10-Methenyltetrahydrofolate. 5'-Phosphoribosylglycinamide + 5,10-Methenyltetrahydrofolate + H2O <=> 5'-Phosphoribosyl-N-formylglycinamide + Tetrahydrofolate (R04326, EC 2.1.2.2). Catalysed by phosphoribosylglycinamide formyltransferase 1: purN.
Folate <=> Tetrahydrofolate. Tetrahydrofolate + 2 NADP+ <=> Folate + 2 NADPH + 2 H+ (R00940, EC 1.5.1.3). Catalysed by dihydrofolate reductase: folA.
Dihydrofolate <=> Folate. Dihydrofolate + NADP+ <=> Folate + NADPH + H+ (R02236, EC 1.5.1.3). Catalysed by dihydrofolate reductase: folA.
Hydrogen sulfide <=> Thiosulfate. Thiosulfate + Menaquinol <=> Sulfite + Hydrogen sulfide + Menaquinone (R10149, EC 1.8.5.5). Catalysed by thiosulfate reductase cytochrome b subunit: ydhU (ECW_m1837).
Thiosulfate <=> Sulfite. Thiosulfate + Cyanide ion <=> Sulfite + Thiocyanate (R01931, EC 2.8.1.1). Catalysed by thiosulfate/3-mercaptopyruvate sulfurtransferase: sseA; thiosulfate sulfurtransferase: glpE (ECW_m3682); thiosulfate sulfurtransferase: pspE (ECW_m1404).
P1,P4-Bis(5'-adenosyl)tetraphosphate <=> ADP. P1,P4-Bis(5'-adenosyl)tetraphosphate + H2O <=> 2 ADP (R00125, EC 3.6.1.41). Catalysed by bis(5'-nucleosyl)-tetraphosphatase (symmetrical): apaH (ECW_m0049).
AMP <=> Adenine. AMP + H2O <=> Adenine + D-Ribose 5-phosphate (R00182, EC 3.2.2.4). Catalysed by AMP nucleosidase: amn (ECW_m2154); pyrimidine/purine-5'-nucleotide nucleosidase: ygdH (ECW_m3005).
Adenosine <=> Adenine. Adenosine + Orthophosphate <=> Adenine + alpha-D-Ribose 1-phosphate (R01561, EC 2.4.2.1). Catalysed by purine-nucleoside phosphorylase: deoD; purine-nucleoside/S-methyl-5'-thioadenosine phosphorylase / adenosine deaminase: yfiH; purine/pyrimidine-nucleoside phosphorylase: yaiE.
AMP <=> Adenine. AMP + Diphosphate <=> Adenine + 5-Phospho-alpha-D-ribose 1-diphosphate (R00190, EC 2.4.2.7). Catalysed by adenine phosphoribosyltransferase: apt (ECW_m0541).
ATP <=> AMP. ATP + H2O <=> AMP + Diphosphate (R00087, EC 3.6.1.9). Catalysed by nucleoside triphosphate diphosphatase: mazG.
ATP <=> 3',5'-Cyclic AMP. ATP <=> 3',5'-Cyclic AMP + Diphosphate (R00089, EC 4.6.1.1). Catalysed by adenylate cyclase, class 1: cyaA.
3',5'-Cyclic AMP <=> AMP. 3',5'-Cyclic AMP + H2O <=> AMP (R00191, EC 3.1.4.53). Catalysed by 3',5'-cyclic-AMP phosphodiesterase: cpdA (ECW_m3298).
dATP <=> dADP. dATP + Pyruvate <=> dADP + Phosphoenolpyruvate (R01138, EC 2.7.1.40). Catalysed by pyruvate kinase: pykF, pykA.
dADP <=> dAMP. ATP + dAMP <=> ADP + dADP (R01547, EC 2.7.4.3). Catalysed by adenylate kinase: adk.
dAMP <=> Deoxyadenosine. dAMP + H2O <=> Deoxyadenosine + Orthophosphate (R02088, EC 3.1.3.5, 3.1.3.89). Catalysed by 5'-nucleotidase: ECW_m4633; 5'-nucleotidase: nagD; 5'/3'-nucleotidase: surE; 5'-deoxynucleotidase: yfbR; 5'-nucleotidase / UDP-sugar diphosphatase: ushA.
Deoxyadenosine <=> Deoxyinosine. Deoxyadenosine + H2O <=> Deoxyinosine + Ammonia (R02556, EC 3.5.4.4). Catalysed by adenosine deaminase: add.
Deoxyadenosine <=> Adenine. Deoxyadenosine + Orthophosphate <=> Adenine + 2-Deoxy-D-ribose 1-phosphate (R02557, EC 2.4.2.1). Catalysed by purine-nucleoside phosphorylase: deoD.
ATP <=> dATP. ATP + Formate <=> dATP + CO2 + H2O (R11634, EC 1.1.98.6). Catalysed by ribonucleoside-triphosphate reductase (formate): nrdD.
Methanesulfonic acid <=> Sulfite. Methanesulfonic acid + Reduced FMN + Oxygen <=> FMN + Sulfite + H2O + Formaldehyde (R10206, EC 1.14.14.34, 1.14.14.5). Catalysed by FMN reductase: ssuE (ECW_m1047); alkanesulfonate monooxygenase: ssuD (ECW_m1045).
Dimethyl sulfide <=> Dimethyl sulfoxide. Dimethyl sulfide + Menaquinone + H2O <=> Dimethyl sulfoxide + Menaquinol (R09501, EC 1.8.5.3). Catalysed by anaerobic dimethyl sulfoxide reductase subunit A: dmsA (ECW_m1004); anaerobic dimethyl sulfoxide reductase subunit B: dmsB (ECW_m1005); anaerobic dimethyl sulfoxide reductase subunit C: dmsC (ECW_m1006).
L-Methionine <=> L-Methionine S-oxide. L-Methionine + Thioredoxin disulfide + H2O <=> L-Methionine S-oxide + Thioredoxin (R02025, EC 1.8.4.14). Catalysed by L-methionine (R)-S-oxide reductase: yebR (ECW_m2003).
Cob(I)yrinate a,c diamide <=> Adenosyl cobyrinate a,c diamide. Cob(I)yrinate a,c diamide + ATP <=> Adenosyl cobyrinate a,c diamide + Triphosphate (R05220, EC 2.5.1.17). Catalysed by cob(I)alamin adenosyltransferase: btuR.
1-(5'-Phosphoribosyl)-5-amino-4-imidazolecarboxamide <=> 5-Amino-4-imidazolecarboxyamide. 1-(5'-Phosphoribosyl)-5-amino-4-imidazolecarboxamide + Diphosphate <=> 5-Amino-4-imidazolecarboxyamide + 5-Phospho-alpha-D-ribose 1-diphosphate (R04378, EC 2.4.2.7). Catalysed by adenine phosphoribosyltransferase: apt.
IMP <=> Inosine. ATP + Inosine <=> ADP + IMP (R01131, EC 2.7.1.73). Catalysed by inosine kinase: gsk.
Hypoxanthine <=> Adenine. Adenine + H2O <=> Hypoxanthine + Ammonia (R01244, EC 3.5.4.2). Catalysed by adenine deaminase: ade (ECW_m3963).
Hypoxanthine <=> Deoxyinosine. Deoxyinosine + Orthophosphate <=> Hypoxanthine + 2-Deoxy-D-ribose 1-phosphate (R02748, EC 2.4.2.1). Catalysed by purine-nucleoside phosphorylase: deoD.
IMP <=> Hypoxanthine. IMP + Diphosphate <=> Hypoxanthine + 5-Phospho-alpha-D-ribose 1-diphosphate (R01132, EC 2.4.2.8). Catalysed by hypoxanthine phosphoribosyltransferase: hpt.
IMP <=> GMP. IMP + Ammonia + NADP+ <=> GMP + NADPH + H+ (R01134, EC 1.7.1.7). Catalysed by GMP reductase: guaC (ECW_m0102).
Dimethylallyl diphosphate <=> tRNA containing 6-isopentenyladenosine. Dimethylallyl diphosphate + tRNA adenine <=> Diphosphate + tRNA containing 6-isopentenyladenosine (R01122, EC 2.5.1.75). Catalysed by tRNA dimethylallyltransferase: miaA (ECW_m4533).
3-Methyl-2-oxobutanoic acid <=> L-Valine. L-Valine + Pyruvate <=> 3-Methyl-2-oxobutanoic acid + L-Alanine (R01215, EC 2.6.1.66). Catalysed by valine--pyruvate aminotransferase: avtA (ECW_m3846); alanine-synthesizing transaminase: yfbQ.
2-Oxobutanoate <=> Propanoyl-CoA. 2-Oxobutanoate + CoA <=> Propanoyl-CoA + Formate (R06987, EC 2.3.1.54). Catalysed by formate C-acetyltransferase: pflB, tdcE.
alpha-D-Glucose <=> D-Fructose (R00878, EC 5.3.1.5). Catalysed by xylose isomerase: xylA (ECW_m3839).
D-Fructose <=> D-Fructose 6-phosphate. ATP + D-Fructose <=> ADP + D-Fructose 6-phosphate (R00760, EC 2.7.1.4). Catalysed by fructokinase: mak (ECW_m0464), cscK (ECW_m2595).
D-Fructose 1-phosphate <=> Glycerone phosphate. D-Fructose 1-phosphate <=> Glycerone phosphate + D-Glyceraldehyde (R02568, EC 4.1.2.13). Catalysed by fructose-bisphosphate aldolase, class II: fbaA; fructose-bisphosphate aldolase, class I: fbaB.

The pathway described above: Metabolic pathways - Escherichia coli W
KEGG pathway elw01100
